# Nitrogen cycle - Alteromonas macleodii Black Sea 11
KEGG pathway amk01310
Organism: Alteromonas macleodii Black Sea 11 (Prokaryotes > Bacteria > other Gammaproteobacteria > Alteromonas)
Derived from the reference map by orthology, which does not show that the pathway is active here.
Class: Pathway map

[Reactions]
  Nitrite => Ammonia. Ammonia + 3 NAD+ + 2 H2O <=> Nitrite + 3 NADH + 3 H+ (R00787, EC 1.7.1.15). Catalysed by nitrite reductase (NADH) large subunit: AMBLS11_02960; nitrite reductase (NADH) small subunit: AMBLS11_02965.
